One subsystem of AGORA2 Salmonella enterica subsp enterica serovar Newport str Levine 15, a genome-scale metabolic model of Salmonella enterica subsp enterica serovar Newport str Levine 15, version 2.01: 34 reactions and 37 genes.

1. acyl-CoA dehydrogenase (Isobutiryl-CoA), EC 1.3.8.1
   2 isobutyryl-CoA(4-) + O2 -> 2 2-Methylprop-2-enoyl-CoA + 2 H2O  (cytosol)
   Genes: SEENLE15_RS19280

2. 2-Methylpropanoyl-coa[c]:(acceptor) 2,3-oxidoreductase, EC 1.3.8.1, 1.3.8.7, 1.3.99.12
   FAD + isobutyryl-CoA(4-) <-> 2-Methylprop-2-enoyl-CoA + FADH2  (cytosol)
   Genes: SEENLE15_RS16385

3. (2S)-alpha-Leucine 2,3-aminomutase
   L-leucine <-> (3R)-beta-Leucine  (cytosol)
   Genes: SEENLE15_RS08085

4. dihydroxy-acid dehydratase (2,3-dihydroxy-3-methylbutanoate), EC 4.2.1.9
   (R)-2,3-Dihydroxy-3-methylbutanoate -> 3-methyl-2-oxobutanoate + H2O  (cytosol)
   Genes: 930779.3.1730.peg or 930779.3.4148.peg

5. 3-methyl-2-oxobutanoate synthase, EC 2.3.3.13, 4.1.3.12
   3-Carboxy-3-hydroxy-4-methylpentanoate + CoA + H+ <-> 3-methyl-2-oxobutanoate + Acetyl-CoA + H2O  (cytosol)
   Genes: 930779.3.588.peg

6. Valine Transaminase, EC 2.6.1.42, 2.6.1.6
   2-Oxoglutarate + L-valine <-> 3-methyl-2-oxobutanoate + L-glutamate  (cytosol)
   Genes: 930779.3.1729_18.peg

7. Valine-pyruvate aminotransferase, reversible, EC 2.6.1.66
   Pyruvate + L-valine <-> 3-methyl-2-oxobutanoate + L-alanine  (cytosol)
   Genes: 930779.3.4293.peg

8. Isoleucine Transaminase, EC 2.6.1.42
   2-Oxoglutarate + L-isoleucine <-> 3-methyl-2-oxopentanoate + L-glutamate  (cytosol)
   Genes: 930779.3.1729_18.peg

9. 2-oxoisovalerate dehydrogenase (acylating; 3-methyl-2-oxopentanoate), EC 1.2.1.25
   3-methyl-2-oxopentanoate + CoA + NAD+ -> 2-methylbutanoyl-CoA(4-) + CO2 + NADH  (cytosol)

10. (S)-2-methylbutanoyl-coa[c]:acceptor 2,3-oxidoreductase, EC 1.3.8.1, 1.3.8.7, 1.3.99.12
   2-methylbutanoyl-CoA(4-) + FAD <-> 2-methylcrotonoyl-CoA(4-) + FADH2  (cytosol)
   Genes: SEENLE15_RS16385

11. (S)-2-methylbutanoyl-CoA:oxygen 2,3-oxidoreductase, EC 1.3.8.1
   2 2-methylbutanoyl-CoA(4-) + O2 -> 2 2-methylcrotonoyl-CoA(4-) + 2 H2O  (cytosol)
   Genes: SEENLE15_RS19280

12. Leucine Transaminase, EC 2.6.1.42, 2.6.1.6, 2.6.1.67
   2-Oxoglutarate + L-leucine <-> 4-methyl-2-oxopentanoate + L-glutamate  (cytosol)
   Genes: 930779.3.1729_18.peg

13. 2-oxoisovalerate dehydrogenase (acylating; 4-methyl-2-oxopentaoate), EC 1.2.1.25
   4-methyl-2-oxopentanoate + CoA + NAD+ <-> CO2 + Isovaleryl-CoA + NADH  (cytosol)

14. 3 hydroxyisobutyrate dehydrogenase, EC 1.1.1.31
   3-hydroxy-2-methylpropanoate + NAD+ -> 2-methyl-3-oxopropanoate + H+ + NADH  (cytosol)
   Genes: SEENLE15_RS07685 or SEENLE15_RS24080

15. (2R,3S)-3-methylmalate:NAD+ oxidoreductase
   D-erythro-3-Methylmalate + NAD+ -> 2-Oxobutanoate + CO2 + NADH  (cytosol)
   Genes: 930779.3.589.peg

16. (S)-2-Aceto-2-hydroxybutanoate pyruvate-lyase (carboxylating), EC 2.2.1.6
   2-Oxobutanoate + Hydroxy ethyl Thiamin diphosphate <-> (S)-2-Aceto-2-hydroxybutanoate + Thiamine diphosphate  (cytosol)
   Genes: 930779.3.1727_6.peg or 930779.3.1728_7.peg or 930779.3.3817_7.peg or 930779.3.3818_6.peg or 930779.3.585_7.peg or 930779.3.586_6.peg

17. (S)-2-Aceto-2-hydroxybutanoate isomerase, EC 1.1.1.86, 5.4.99.3
   (S)-2-Aceto-2-hydroxybutanoate <-> (R)-3-Hydroxy-3-methyl-2-oxopentanoate  (cytosol)
   Genes: (SEENLE15_RS24445 or WP_000024946.1) or (SEENLE15_RS24445 or WP_000024946.1)

18. (R)-2,3-Dihydroxy-3-methylpentanoate:NADP+ oxidoreductase, EC 1.1.1.86
   (R)-2,3-Dihydroxy-3-methylpentanoate + NADP+ <-> (R)-3-Hydroxy-3-methyl-2-oxopentanoate + H+ + NADPH  (cytosol)
   Genes: (WP_000024946.1 or SEENLE15_RS24445) or (WP_000024946.1 or SEENLE15_RS24445)

19. ketol-acid reductoisomerase (2-Acetolactate), EC 1.1.1.86
   (S)-2-Aceto-2-hydroxybutanoate + H+ + NADPH <-> (R)-2,3-Dihydroxy-3-methylpentanoate + NADP+  (cytosol)
   Genes: 930779.3.1735.peg

20. Dihydroxy-acid dehydratase (2,3-dihydroxy-3-methylpentanoate), EC 4.2.1.9
   (R)-2,3-Dihydroxy-3-methylpentanoate -> 3-methyl-2-oxopentanoate + H2O  (cytosol)
   Genes: 930779.3.1730.peg or 930779.3.4148.peg

21. pyruvatethiamin diphosphate acetaldehydetransferase, EC 2.2.1.6
   H+ + Pyruvate + Thiamine diphosphate -> CO2 + Hydroxy ethyl Thiamin diphosphate  (cytosol)
   Genes: SEENLE15_RS07585 or ((SEENLE15_RS24485 or SEENLE15_RS20335 or SEENLE15_RS00235) and (WP_001563086.1 or SEENLE15_RS24480 or SEENLE15_RS00240 or SEENLE15_RS20330)) or SEENLE15_RS20140 or WP_000168439.1 or SEENLE15_RS07585

22. 2-Acetolactate pyruvate-lyase (carboxylating), EC 2.2.1.6
   (S)-2-Acetolactate + Thiamine diphosphate <-> Hydroxy ethyl Thiamin diphosphate + Pyruvate  (cytosol)
   Genes: 930779.3.1727_6.peg or 930779.3.1728_7.peg or 930779.3.3817_7.peg or 930779.3.3818_6.peg or 930779.3.585_7.peg or 930779.3.586_6.peg

23. acetolactate synthase, EC 2.2.1.6
   H+ + 2 Pyruvate -> (S)-2-Acetolactate + CO2  (cytosol)
   Genes: WP_000168439.1

24. (S)-2-Acetolactate isomerase, EC 5.4.99.3, 1.1.1.86
   (S)-2-Acetolactate <-> 2-Oxo-3-hydroxyisovalerate  (cytosol)
   Genes: 930779.3.1735.peg

25. ketol-acid reductoisomerase (2,3-dihydroxy-3-methylbutanoate), EC 1.1.1.86
   (R)-2,3-Dihydroxy-3-methylbutanoate + NADP+ <-> 2-Oxo-3-hydroxyisovalerate + H+ + NADPH  (cytosol)
   Genes: 930779.3.1735.peg

26. ketol-acid reductoisomerase (2,3-dihydroxy-3-methylbutanoate), EC 1.1.1.86
   (R)-2,3-Dihydroxy-3-methylbutanoate + NADP+ <-> (S)-2-Acetolactate + H+ + NADPH  (cytosol)
   Genes: 930779.3.1735.peg

27. Lipoamide synthase, EC 1.2.4.1
   S-Acetyldihydrolipoamide + Thiamine diphosphate -> Hydroxy ethyl Thiamin diphosphate + lipoamide  (cytosol)
   Genes: SEENLE15_RS20140

28. 3-isopropylmalate dehydrogenase (EC 1.1.1.85)
   3-Carboxy-2-hydroxy-4-methylpentanoate + NAD+ <-> 3-Carboxy-4-methyl-2-oxopentanoate + H+ + NADH  (cytosol)
   Genes: 930779.3.589.peg

29. 2-Oxo-4-methyl-3-carboxypentanoate decarboxylation, EC 1.1.1.85
   3-Carboxy-4-methyl-2-oxopentanoate + H+ -> 4-methyl-2-oxopentanoate + CO2  (cytosol)

30. 3-isopropylmalate dehydratase, EC 4.2.1.33
   3-Carboxy-2-hydroxy-4-methylpentanoate <-> 2-Isopropylmaleate + H2O  (cytosol)
   Genes: 930779.3.3190_16.peg or 930779.3.3191_15.peg or 930779.3.590_15.peg or 930779.3.591_16.peg

31. 2-isopropylmalate hydratase, EC 4.2.1.33
   2-Isopropylmaleate + H2O <-> 3-Carboxy-3-hydroxy-4-methylpentanoate  (cytosol)
   Genes: 930779.3.3190_16.peg or 930779.3.3191_15.peg or 930779.3.590_15.peg or 930779.3.591_16.peg

32. 2-Methylacetyl-CoA thiolase, EC 2.3.1.16
   2-methylacetoacetyl-CoA(4-) + CoA -> Acetyl-CoA + Propanoyl-CoA  (cytosol)
   Genes: SEENLE15_RS07680 or SEENLE15_RS24085

33. (2R,3S)-2-methylmalyl-CoA hydro-lyase (2-methylfumaryl-CoA-forming)
   L-erythro-3-Methylmalyl-CoA <-> H2O + H+ + Mesaconyl-CoA  (cytosol)
   Genes: SEENLE15_RS07685 or SEENLE15_RS24080

34. methylmalonate-semialdehyde dehydrogenase (propanol), EC 1.2.1.27
   CoA + NAD+ + Propanal -> H+ + NADH + Propanoyl-CoA  (cytosol)
   Genes: SEENLE15_RS09460

Genes: WP_000024946.1, SEENLE15_RS24445, SEENLE15_RS16385, 930779.3.588.peg, 930779.3.1727_6.peg, 930779.3.1728_7.peg, 930779.3.3817_7.peg, 930779.3.3818_6.peg, 930779.3.585_7.peg, 930779.3.586_6.peg, WP_000168439.1, SEENLE15_RS07585, SEENLE15_RS24485, SEENLE15_RS20335, SEENLE15_RS00235, WP_001563086.1, SEENLE15_RS24480, SEENLE15_RS00240, SEENLE15_RS20330, SEENLE15_RS20140, SEENLE15_RS19280, 930779.3.1735.peg, SEENLE15_RS08085, 930779.3.1730.peg, 930779.3.4148.peg, SEENLE15_RS07685, SEENLE15_RS24080, 930779.3.1729_18.peg, 930779.3.589.peg, 930779.3.3190_16.peg, 930779.3.3191_15.peg, 930779.3.590_15.peg, 930779.3.591_16.peg, SEENLE15_RS07680, SEENLE15_RS24085, SEENLE15_RS09460, 930779.3.4293.peg

Subsystem: Valine, leucine, and isoleucine metabolism